One subsystem of NceranaePA08_1199 (maureencarey/paradigm), a genome-scale metabolic model of an organism or community that the file does not name: 4 reactions and 1 gene.
The model file names no subsystems; reactions are grouped by the subsystem or pathway that their identifiers have in BiGG, VMH, KEGG or MetaCyc, so a group may be only a fragment of its pathway.

1. Coniferonic acid:CoA ligase (AMP-forming)
   ATP + Coniferonic acid (18:4(5Z,9Z,12Z,15Z)) + Coenzyme A -> AMP + Coniferonyl-coa + H+ + Diphosphate  (cytosol)
   Genes: AAJ76_700015829-t41_1-p1
   MetaNetX MNXR96442

2. Fatty acid  CoA ligase  tetradecenoate, EC 6.2.1.3
   ATP + Coenzyme A + Tetradecenoate (n-C14:1) -> AMP + Diphosphate + Tetradecenoyl-CoA (n-C14:1CoA)  (cytosol)
   Genes: AAJ76_700015829-t41_1-p1
   MetaNetX MNXR99148

3. Pinolenic acid:CoA ligase (AMP-forming)
   ATP + Coenzyme A + Pinolenic acid (18:3(5Z,9Z,12Z)) -> AMP + Pinolenyl-coa + Diphosphate  (cytosol)
   Genes: AAJ76_700015829-t41_1-p1
   MetaNetX MNXR102318

4. Long-Chain-Fatty-Acid Coenzyme A Ligase
   ATP + Coenzyme A + Dodecanoate (n-C12:0) -> AMP + Dodecanoyl-CoA (n-C12:0CoA) + Diphosphate  (cytosol)

Subsystem: Fatty Acid Metabolism